# Cardiolipin Biosynthesis CL(12:0/i-13:0/i-16:0/a-21:0) (SMP0193444)

Organism: Homo sapiens
Category: Metabolite Pathway / Metabolic

## Description
Cardiolipin (CL) is an important component of the inner mitochondrial membrane where it constitutes about 20% of the total lipid composition. It is essential for the optimal function of numerous enzymes that are involved in mitochondrial energy metabolism (Wikipedia). Cardiolipin biosynthesis occurs mainly in the mitochondria, but there also exists an alternative synthesis route for CDP-diacylglycerol that takes place in the endoplasmic reticulum. This second route may supplement this pathway. All membrane-localized enzymes are coloured dark green in the image. First, dihydroxyacetone phosphate (or glycerone phosphate) from glycolysis is used by the cytosolic enzyme glycerol-3-phosphate dehydrogenase [NAD(+)] to synthesize sn-glycerol 3-phosphate. Second, the mitochondrial outer membrane enzyme glycerol-3-phosphate acyltransferase esterifies an acyl-group to the sn-1 position of sn-glycerol 3-phosphate to form 1-acyl-sn-glycerol 3-phosphate (lysophosphatidic acid or LPA). Third, the enzyme 1-acyl-sn-glycerol-3-phosphate acyltransferase converts LPA into phosphatidic acid (PA or 1,2-diacyl-sn-glycerol 3-phosphate) by esterifying an acyl-group to the sn-2 position of the glycerol backbone. PA is then transferred to the inner mitochondrial membrane to continue cardiolipin synthesis. Fourth, magnesium-dependent phosphatidate cytidylyltransferase catalyzes the conversion of PA into CDP-diacylglycerol. Fifth, CDP-diacylglycerol--glycerol-3-phosphate 3-phosphatidyltransferase synthesizes phosphatidylglycerophosphate (PGP). Sixth, phosphatidylglycerophosphatase and protein-tyrosine phosphatase dephosphorylates PGP to form phosphatidylglycerol (PG). Last, cardiolipin synthase catalyzes the synthesis of cardiolipin by transferring a phosphatidyl group from a second CDP-diacylglycerol to PG. It requires a divalent metal cation cofactor.

## Reactions among these elements
1. Dihydroxyacetone phosphate + NADH => Glycerol 3-phosphate + NAD; enzyme: Glycerol-3-phosphate dehydrogenase [NAD(+)], cytoplasmic (GPD1)
2. Lauroyl-CoA + Glycerol 3-phosphate => Coenzyme A + LysoPA(12:0/0:0); enzyme: Glycerol-3-phosphate acyltransferase (GPAM), glycerol-3-phosphate acyltransferase

## Proteins
Glycerol-3-phosphate dehydrogenase [NAD(+)], cytoplasmic (GPD1, P21695); 1-Acyl-sn-glycerol-3-phosphate acyltransferase epsilon (AGPAT5, Q9NUQ2); Phosphatidate cytidylyltransferase 2 (CDS2, O95674); CDP-diacylglycerol--glycerol-3-phosphate 3-phosphatidyltransferase, mitochondrial (PGS1, Q32NB8); Phosphatidylglycerophosphatase and protein-tyrosine phosphatase 1 (PTPMT1, Q8WUK0); Cardiolipin synthase (CRLS1, Q9UJA2); Glycerol-3-phosphate acyltransferase

## Genes in the diagram
GPAM

## Metabolites
CDP-DG(i-16:0/a-21:0); Coenzyme A; Cytidine monophosphate; Cytidine triphosphate; Dihydroxyacetone phosphate; Glycerol 3-phosphate; Hydrogen Ion; Isotridecanoyl-CoA; Lauroyl-CoA; LysoPA(12:0/0:0); NAD; NADH; PG(16:0/16:0); Phosphate; Pyrophosphate; Water

## References
PMID 16678169, PMID 21173190, PMID 22409430, PMID 16460752, PMID 24549054, PMID 7772607, PMID 14702039, PMID 17974005